AGORA2 Acinetobacter baumannii AB900: Exchange/demand reaction
Organism: Acinetobacter baumannii AB900
158 reactions and 106 genes.

- ATP + Water → ADP + proton + hydrogenphosphate in the cytosol. Demand for ATP, Cytosolic, no gene assigned. MetaNetX MNXR892.
- → DNA replication in the cytosol. DNA replication, encoded by ABBFB_RS02870 and ABBFB_RS16185 and (ABBFB_RS16895 or ABBFB_RS10065 or ABBFB_RS10055) and unknown gene and ABBFB_RS16190 and unknown gene and ABBFB_RS16175 and ABBFB_RS07350 and ABBFB_RS02735 and ABBFB_RS02925 and unknown gene and ABBFB_RS00805 and unknown gene and ABBFB_RS02865 and (ABBFB_RS10565 or ABBFB_RS04530) and ABBFB_RS02935 and unknown gene and ABBFB_RS16010 and ABBFB_RS01660 and ABBFB_RS01160 and ABBFB_RS10900 and ABBFB_RS00410 and ABBFB_RS07685.
- → Protein biosynthesis in the cytosol. Protein biosynthesis, encoded by ABBFB_RS15220 and ABBFB_RS10995 and ABBFB_RS06355 and ABBFB_RS08235 and ABBFB_RS00485 and ABBFB_RS08220 and ABBFB_RS15390 and ABBFB_RS08240 and ABBFB_RS12725 and ABBFB_RS00760 and ABBFB_RS12790 and ABBFB_RS12750 and ABBFB_RS00110 and ABBFB_RS12825 and ABBFB_RS12730 and ABBFB_RS01580 and ABBFB_RS12820 and ABBFB_RS08505 and ABBFB_RS03890 and ABBFB_RS14120 and ABBFB_RS12840 and ABBFB_RS12830 and ABBFB_RS11955 and ABBFB_RS01585 and ABBFB_RS06585 and ABBFB_RS02610 and ABBFB_RS13045 and ABBFB_RS17245 and ABBFB_RS12710 and ABBFB_RS00145 and unknown gene and ABBFB_RS12775 and ABBFB_RS12845 and ABBFB_RS12785 and ABBFB_RS08095 and ABBFB_RS12795 and ABBFB_RS00140 and ABBFB_RS11530 and ABBFB_RS12765 and ABBFB_RS12810 and ABBFB_RS01200 and ABBFB_RS16195 and ABBFB_RS01575 and ABBFB_RS00400 and ABBFB_RS12760 and unknown gene and ABBFB_RS08305 and ABBFB_RS12835 and ABBFB_RS02605 and ABBFB_RS12805 and ABBFB_RS00075 and ABBFB_RS06370 and ABBFB_RS02845 and ABBFB_RS03895 and ABBFB_RS12745 and ABBFB_RS12815 and ABBFB_RS03900 and ABBFB_RS16125 and ABBFB_RS05155 and ABBFB_RS13040 and ABBFB_RS00170 and ABBFB_RS12800 and ABBFB_RS12770 and ABBFB_RS12780 and ABBFB_RS08510 and ABBFB_RS07490 and ABBFB_RS10415 and ABBFB_RS12755 and ABBFB_RS08515 and ABBFB_RS03030 and (ABBFB_RS01055 or ABBFB_RS02490) and ABBFB_RS00755 and unknown gene and ABBFB_RS08965 and ABBFB_RS12720 and ABBFB_RS17250 and ABBFB_RS12735.
- → RNA transcription in the cytosol. RNA transcription, encoded by ABBFB_RS05020 and unknown gene and ABBFB_RS08170 and ABBFB_RS06360 and unknown gene and ABBFB_RS16200 and ABBFB_RS09045 and ABBFB_RS01570 and ABBFB_RS01325 and ABBFB_RS12715 and ABBFB_RS01565 and unknown gene and ABBFB_RS02020.
Boundary reactions, cytosol, leaves the system: 4-Hydroxy-benzyl alcohol; 5-deoxyribose; 5-Methylthio-D-ribose; S-Adenosyl-4-methylthio-2-oxobutanoate; Sodium; Biotin; 5-Deoxyadenosine; [ThiS protein].
Boundary reactions, extracellular space, both ways: 2-Hydroxyphenylacetate; 4-Aminobutanoate; 4-hydroxyphenylacetate; 7-Aminoclonazepam; Malonate; L-cysteate(1-); Acetate; Acetoacetate; Acetaldehyde; N-acetyl-D-glucosamine; Adenine; Adenosylcobalamin; 2-Oxoglutarate; D-alanine; L-alanine; L-alanyl-L-aspartate; L-alanyl-L-glutamine; L-alanyl-L-glutamate; L-alanylglycine; L-alanyl-L-histidine; L-alanyl-L-leucine; L-alanyl-L-threonine; Allantoin; 7-Amino Nitrozepam; Arbutin; L-arginine; L-aspartate; (R)-3-hydroxybutyrate; Butyrate; butanesulfonate; calcium(2+); Cob(I)alamin; Cob(II)alamin; Cadmium; L-cysteinylglycine; Chloramphenicol; Choline; Citrate; Chloride; Carbon dioxide; Co2+; cytosine; Cu2+; Clonazepam; ethanesulfonate; Ethanol; Fe2+; Fe3+; Ferrichrome; D-Fructose; Fumarate; D-Galactarate; D-Galactonate; galactitol; D-Glucosamine; glycolaldehyde; D-glucose; D-glucarate(2-); L-glutamate; Glycine; Glycyl-L-asparagine; Glycyl-L-aspartate; glycine betaine; Gly-Cys; Glycyl-L-glutamine; Glycyl-L-glutamate; Glycylleucine; Glycyl-L-methionine; Glycylphenylalanine; Glycylproline; Glycyl-L-tyrosine; proton; Water; Hexadecanoate (n-C16:0); hexanesulfonate; Hg2+; L-histidine; Hypoxanthine; L-isoleucine; Isethionic acid; potassium; D-lactate; L-lactate; L-leucine; L-lysine; L-malate; Maltose; D-Mannose; methanol; D-Methionine; L-methionine; L-methionyl-L-alanine; L-methionine-R-sulfoxide; L-Methionine Sulfoxide; magnesium; Mn2+; D-Mannitol; 3-(n-Morpholino)Propanesulfonic Acid; Menaquinone 8; methanesulfonate; Sodium; Nicotinate; Nitrosochloramphenicol; Ammonium; NMN; Nitrite; Nitrate; Nitrazepam, Benzalin, Neozepam; O2; octadecanoate (n-C18:0); Ornithine; oxalate(2-); phenylacetate; Lead; L-phenylalanine; Protoheme; keto-phenylpyruvate; hydrogenphosphate; Pimelate; (R)-Pantothenate; Diphosphate; L-proline; Riboflavin; Salicin; D-glucitol; D-serine; L-serine; sulfate; Spermidine; Succinate; Sucrose; sulfoacetate; Taurine; Thiamin; Trehalose; L-tryptophan; thiosulfate(2-); tetradecanoate (n-C14:0); L-tyrosine; uracil; L-valine; Xanthine; Zinc.
Boundary reactions, cytosol, both ways: Produced biomass; Sulfur; Thiocarboxy-[ThiS protein].